One subsystem of Path2Models BMID000000142545, a genome-scale metabolic model of Streptococcus pneumoniae serotype 3 (strain OXC141): 15 reactions and 15 genes.
The model assigns no subsystems; reactions are grouped by the KEGG pathway of their KEGG reaction, so a group may be only a fragment of its pathway. Arrows are two-way because the pipeline did not curate directions.

reaction | equation | compartment | EC | gene rule | PMID
D-fructose-1,6-bisphosphate D-glyceraldehyde-3-phosphate-lyase (glycerone-phosphate-forming) | D-fructofuranose 1,6-bisphosphate(4-) ⇌ D-glyceraldehyde 3-phosphate + glycerone phosphate | intracellular | 4.1.2.13 | SPNOXC_05520 | -
D-glyceraldehyde-3-phosphate:NAD+ oxidoreductase (phosphorylating) | H(+) + NADH(2-) + 3-phosphonato-D-glyceroyl phosphate(4-) ⇌ D-glyceraldehyde 3-phosphate + NAD(+) + phosphate | intracellular | 1.2.1.12, 1.2.1.13, 1.2.1.59 | SPNOXC_17710 | -
D-glyceraldehyde-3-phosphate aldose-ketose-isomerase | glycerone phosphate ⇌ D-glyceraldehyde 3-phosphate | intracellular | 5.3.1.1 | SPNOXC_13830 | -
Sedoheptulose-7-phosphate:D-glyceraldehyde-3-phosphate glycolaldehyde transferase | sedoheptulose 7-phosphate(2-) + D-glyceraldehyde 3-phosphate ⇌ D-xylulose 5-phosphate(2-) + D-ribose 5-phosphate | intracellular | 2.2.1.1 | SPNOXC_09590 or SPNOXC_09600 or SPNOXC_14190 or SPNOXC_17870 or SPNOXC_18790 or SPNOXC_18800 | -
D-ribose-5-phosphate aldose-ketose-isomerase | D-ribulose 5-phosphate(2-) ⇌ D-ribose 5-phosphate | intracellular | 5.3.1.20, 5.3.1.6 | SPNOXC_07430 | -
D-Ribulose-5-phosphate 3-epimerase | D-xylulose 5-phosphate(2-) ⇌ D-ribulose 5-phosphate(2-) | intracellular | 5.1.3.1 | SPNOXC_17410 | -
D-Fructose 6-phosphate:D-glyceraldehyde-3-phosphate glycolaldehyde transferase | D-xylulose 5-phosphate(2-) + D-erythrose 4-phosphate(2-) ⇌ D-glyceraldehyde 3-phosphate + beta-D-fructofuranose 6-phosphate(2-) | intracellular | 2.2.1.1 | SPNOXC_09590 or SPNOXC_09600 or SPNOXC_14190 or SPNOXC_17870 or SPNOXC_18790 or SPNOXC_18800 | -
D-glyceraldehyde-3-phosphate:NADP+ oxidoreductase (phosphorylating) | H(+) + 3-phosphonato-D-glyceroyl phosphate(4-) + NADPH ⇌ NADP(+) + D-glyceraldehyde 3-phosphate + phosphate | intracellular | 1.2.1.13, 1.2.1.59 | SPNOXC_17710 | -
D-Fructose-1,6-bisphosphate 1-phosphohydrolase | H2O + D-fructofuranose 1,6-bisphosphate(4-) ⇌ beta-D-fructofuranose 6-phosphate(2-) + phosphate | intracellular | 3.1.3.11 | SPNOXC_08040 | -
Sedoheptulose 1,7-bisphosphate D-glyceraldehyde-3-phosphate-lyase | D-erythrose 4-phosphate(2-) + glycerone phosphate ⇌ sedoheptulose 1,7-bisphosphate(4-) | intracellular | 4.1.2.-, 4.1.2.13 | SPNOXC_05520 | -
ATP:3-phospho-D-glycerate 1-phosphotransferase | 3-phosphonato-D-glyceroyl phosphate(4-) + ADP ⇌ 3-phospho-D-glycerate + ATP | intracellular | 2.7.2.3 | SPNOXC_04630 | -
L-Alanine:2-oxoglutarate aminotransferase | pyruvate + L-glutamate ⇌ 2-oxoglutarate + L-alanine zwitterion | intracellular | 2.6.1.2 | SPNOXC_17530 | -
L-Aspartate:2-oxoglutarate aminotransferase | oxaloacetate + L-glutamate ⇌ 2-oxoglutarate + L-aspartate(1-) | intracellular | 2.6.1.1 | SPNOXC_17530 | -
phosphate:oxaloacetate carboxy-lyase (adding phosphate;phosphoenolpyruvate-forming) | H(+) + oxaloacetate + phosphate ⇌ CO(2) + H2O + phosphoenolpyruvate | intracellular | 4.1.1.31 | SPNOXC_09790 | -
ATP:oxaloacetate carboxy-lyase (transphosphorylating;phosphoenolpyruvate-forming) | CO(2) + ADP + phosphoenolpyruvate ⇌ ATP + oxaloacetate | intracellular | 4.1.1.49 | SPNOXC_09790 | -

Genes: SPNOXC_05520, SPNOXC_17710, SPNOXC_13830, SPNOXC_04630, SPNOXC_09590, SPNOXC_09600, SPNOXC_14190, SPNOXC_17870, SPNOXC_18790, SPNOXC_18800, SPNOXC_07430, SPNOXC_17410, SPNOXC_17530, SPNOXC_09790, SPNOXC_08040

Subsystem: Carbon fixation in photosynthetic organisms